One subsystem of yeast_7 (Fxe/biomodels), a genome-scale metabolic model of Saccharomyces cerevisiae S288C: 1076 reactions and 212 genes (part 1 of 6).
The model file names no subsystems; reactions are grouped by the subsystem or pathway that their identifiers have in BiGG, VMH, KEGG or MetaCyc, so a group may be only a fragment of its pathway.

reaction | equation | compartment | EC | gene rule | PMID
phosphatidylcholine (1-18:1, 2-16:1) transport, ER membrane-lipid particle | phosphatidylcholine (1-18:1, 2-16:1) [endoplasmic reticulum membrane] ⇌ phosphatidylcholine (1-18:1, 2-16:1) [lipid particle] | several | - | - | -
phosphatidylethanolamine (1-16:0, 2-16:1) transport, mitochondrial membrane-ER membrane | phosphatidylethanolamine (1-16:0, 2-16:1) [mitochondrial membrane] ⇌ phosphatidylethanolamine (1-16:0, 2-16:1) [endoplasmic reticulum membrane] | several | - | - | -
phosphatidylethanolamine (1-16:0, 2-16:1) transport, ER membrane-cell envelope | phosphatidylethanolamine (1-16:0, 2-16:1) [endoplasmic reticulum membrane] ⇌ phosphatidylethanolamine (1-16:0, 2-16:1) [cell envelope] | several | - | - | -
phosphatidylethanolamine (1-16:0, 2-16:1) transport, Golgi membrane-ER membrane | phosphatidylethanolamine (1-16:0, 2-16:1) [Golgi membrane] ⇌ phosphatidylethanolamine (1-16:0, 2-16:1) [endoplasmic reticulum membrane] | several | - | - | -
phosphatidylethanolamine (1-16:0, 2-16:1) transport, vacuolar membrane-ER membrane | phosphatidylethanolamine (1-16:0, 2-16:1) [vacuolar membrane] ⇌ phosphatidylethanolamine (1-16:0, 2-16:1) [endoplasmic reticulum membrane] | several | - | - | -
phosphatidylethanolamine (1-16:0, 2-16:1) transport, ER membrane-lipid particle | phosphatidylethanolamine (1-16:0, 2-16:1) [endoplasmic reticulum membrane] ⇌ phosphatidylethanolamine (1-16:0, 2-16:1) [lipid particle] | several | - | - | -
phosphatidyl-L-serine (1-18:1, 2-18:1) transport, ER membrane-mitochondrial membrane | phosphatidyl-L-serine (1-18:1, 2-18:1) [endoplasmic reticulum membrane] ⇌ phosphatidyl-L-serine (1-18:1, 2-18:1) [mitochondrial membrane] | several | - | - | -
phosphatidylethanolamine (1-16:0, 2-18:1) transport, mitochondrial membrane-ER membrane | phosphatidylethanolamine (1-16:0, 2-18:1) [mitochondrial membrane] ⇌ phosphatidylethanolamine (1-16:0, 2-18:1) [endoplasmic reticulum membrane] | several | - | - | -
phosphatidylethanolamine (1-16:0, 2-18:1) transport, ER membrane-lipid particle | phosphatidylethanolamine (1-16:0, 2-18:1) [endoplasmic reticulum membrane] ⇌ phosphatidylethanolamine (1-16:0, 2-18:1) [lipid particle] | several | - | - | -
phosphatidylethanolamine (1-16:0, 2-18:1) transport, Golgi membrane-ER membrane | phosphatidylethanolamine (1-16:0, 2-18:1) [Golgi membrane] ⇌ phosphatidylethanolamine (1-16:0, 2-18:1) [endoplasmic reticulum membrane] | several | - | - | -
phosphatidylethanolamine (1-16:0, 2-18:1) transport, vacuolar membrane-ER membrane | phosphatidylethanolamine (1-16:0, 2-18:1) [vacuolar membrane] ⇌ phosphatidylethanolamine (1-16:0, 2-18:1) [endoplasmic reticulum membrane] | several | - | - | -
phosphatidylethanolamine (1-16:0, 2-18:1) transport, ER membrane-cell envelope | phosphatidylethanolamine (1-16:0, 2-18:1) [endoplasmic reticulum membrane] ⇌ phosphatidylethanolamine (1-16:0, 2-18:1) [cell envelope] | several | - | - | -
phosphatidylethanolamine (1-18:1, 2-16:1) transport, mitochondrial membrane-ER membrane | phosphatidylethanolamine (1-18:1, 2-16:1) [mitochondrial membrane] ⇌ phosphatidylethanolamine (1-18:1, 2-16:1) [endoplasmic reticulum membrane] | several | - | - | -
phosphatidylethanolamine (1-18:1, 2-16:1) transport, Golgi membrane-ER membrane | phosphatidylethanolamine (1-18:1, 2-16:1) [Golgi membrane] ⇌ phosphatidylethanolamine (1-18:1, 2-16:1) [endoplasmic reticulum membrane] | several | - | - | -
phosphatidylethanolamine (1-18:1, 2-16:1) transport, ER membrane-lipid particle | phosphatidylethanolamine (1-18:1, 2-16:1) [endoplasmic reticulum membrane] ⇌ phosphatidylethanolamine (1-18:1, 2-16:1) [lipid particle] | several | - | - | -
phosphatidylethanolamine (1-18:1, 2-16:1) transport, vacuolar membrane-ER membrane | phosphatidylethanolamine (1-18:1, 2-16:1) [vacuolar membrane] ⇌ phosphatidylethanolamine (1-18:1, 2-16:1) [endoplasmic reticulum membrane] | several | - | - | -
phosphatidylethanolamine (1-18:1, 2-16:1) transport, ER membrane-cell envelope | phosphatidylethanolamine (1-18:1, 2-16:1) [endoplasmic reticulum membrane] ⇌ phosphatidylethanolamine (1-18:1, 2-16:1) [cell envelope] | several | - | - | -
phosphatidylethanolamine (1-18:0, 2-16:1) transport, mitochondrial membrane-ER membrane | phosphatidylethanolamine (1-18:0, 2-16:1) [mitochondrial membrane] ⇌ phosphatidylethanolamine (1-18:0, 2-16:1) [endoplasmic reticulum membrane] | several | - | - | -
phosphatidylethanolamine (1-18:0, 2-16:1) transport, ER membrane-lipid particle | phosphatidylethanolamine (1-18:0, 2-16:1) [endoplasmic reticulum membrane] ⇌ phosphatidylethanolamine (1-18:0, 2-16:1) [lipid particle] | several | - | - | -
phosphatidylethanolamine (1-18:0, 2-16:1) transport, Golgi membrane-ER membrane | phosphatidylethanolamine (1-18:0, 2-16:1) [Golgi membrane] ⇌ phosphatidylethanolamine (1-18:0, 2-16:1) [endoplasmic reticulum membrane] | several | - | - | -
phosphatidylethanolamine (1-18:0, 2-16:1) transport, vacuolar membrane-ER membrane | phosphatidylethanolamine (1-18:0, 2-16:1) [vacuolar membrane] ⇌ phosphatidylethanolamine (1-18:0, 2-16:1) [endoplasmic reticulum membrane] | several | - | - | -
phosphatidylethanolamine (1-18:0, 2-16:1) transport, ER membrane-cell envelope | phosphatidylethanolamine (1-18:0, 2-16:1) [endoplasmic reticulum membrane] ⇌ phosphatidylethanolamine (1-18:0, 2-16:1) [cell envelope] | several | - | - | -
phosphatidylethanolamine (1-16:1, 2-16:1) transport, mitochondrial membrane-ER membrane | phosphatidylethanolamine (1-16:1, 2-16:1) [mitochondrial membrane] ⇌ phosphatidylethanolamine (1-16:1, 2-16:1) [endoplasmic reticulum membrane] | several | - | - | -
phosphatidylethanolamine (1-16:1, 2-16:1) transport, ER membrane-lipid particle | phosphatidylethanolamine (1-16:1, 2-16:1) [endoplasmic reticulum membrane] ⇌ phosphatidylethanolamine (1-16:1, 2-16:1) [lipid particle] | several | - | - | -
phosphatidylethanolamine (1-16:1, 2-16:1) transport, Golgi membrane-ER membrane | phosphatidylethanolamine (1-16:1, 2-16:1) [Golgi membrane] ⇌ phosphatidylethanolamine (1-16:1, 2-16:1) [endoplasmic reticulum membrane] | several | - | - | -
phosphatidylethanolamine (1-16:1, 2-16:1) transport, vacuolar membrane-ER membrane | phosphatidylethanolamine (1-16:1, 2-16:1) [vacuolar membrane] ⇌ phosphatidylethanolamine (1-16:1, 2-16:1) [endoplasmic reticulum membrane] | several | - | - | -
phosphatidylethanolamine (1-16:1, 2-16:1) transport, ER membrane-cell envelope | phosphatidylethanolamine (1-16:1, 2-16:1) [endoplasmic reticulum membrane] ⇌ phosphatidylethanolamine (1-16:1, 2-16:1) [cell envelope] | several | - | - | -
phosphatidylethanolamine (1-18:0, 2-18:1) transport, mitochondrial membrane-ER membrane | phosphatidylethanolamine (1-18:0, 2-18:1) [mitochondrial membrane] ⇌ phosphatidylethanolamine (1-18:0, 2-18:1) [endoplasmic reticulum membrane] | several | - | - | -
phosphatidylethanolamine (1-18:0, 2-18:1) transport, vacuolar membrane-ER membrane | phosphatidylethanolamine (1-18:0, 2-18:1) [vacuolar membrane] ⇌ phosphatidylethanolamine (1-18:0, 2-18:1) [endoplasmic reticulum membrane] | several | - | - | -
phosphatidylethanolamine (1-18:0, 2-18:1) transport, ER membrane-lipid particle | phosphatidylethanolamine (1-18:0, 2-18:1) [endoplasmic reticulum membrane] ⇌ phosphatidylethanolamine (1-18:0, 2-18:1) [lipid particle] | several | - | - | -
phosphatidylethanolamine (1-18:0, 2-18:1) transport, Golgi membrane-ER membrane | phosphatidylethanolamine (1-18:0, 2-18:1) [Golgi membrane] ⇌ phosphatidylethanolamine (1-18:0, 2-18:1) [endoplasmic reticulum membrane] | several | - | - | -
phosphatidylethanolamine (1-18:0, 2-18:1) transport, ER membrane-cell envelope | phosphatidylethanolamine (1-18:0, 2-18:1) [endoplasmic reticulum membrane] ⇌ phosphatidylethanolamine (1-18:0, 2-18:1) [cell envelope] | several | - | - | -
S-adenosyl-L-homocysteine transport | S-adenosyl-L-homocysteine [cytoplasm] ⇌ S-adenosyl-L-homocysteine [mitochondrion] | several | - | - | -
riboflavin transport | riboflavin [extracellular] → riboflavin [cytoplasm] | several | - | - | -
riboflavin transport | riboflavin [cytoplasm] → riboflavin [mitochondrion] | several | - | - | -
ribose transporter | D-ribose [extracellular] → D-ribose [cytoplasm] | several | - | - | -
TAG (1-16:1, 2-16:1, 3-18:0) transport, ER membrane-lipid particle | triglyceride (1-16:1, 2-16:1, 3-18:0) [endoplasmic reticulum membrane] ⇌ triglyceride (1-16:1, 2-16:1, 3-18:0) [lipid particle] | several | - | - | -
stearoyl-CoA transport, cytoplasm-ER membrane | stearoyl-CoA [cytoplasm] ⇌ stearoyl-CoA [endoplasmic reticulum membrane] | several | - | - | -
palmitoyl-CoA transport, cytoplasm-ER membrane | palmitoyl-CoA [cytoplasm] ⇌ palmitoyl-CoA [endoplasmic reticulum membrane] | several | - | - | -
myristoyl-CoA transport, cytoplasm-ER membrane | myristoyl-CoA [cytoplasm] ⇌ myristoyl-CoA [endoplasmic reticulum membrane] | several | - | - | -
lauroyl-CoA transport, cytoplasm-ER membrane | lauroyl-CoA [cytoplasm] ⇌ lauroyl-CoA [endoplasmic reticulum membrane] | several | - | - | -
phosphatidylcholine transport, ER membrane-cytoplasm | phosphatidylcholine [endoplasmic reticulum membrane] ⇌ phosphatidylcholine [cytoplasm] | several | - | - | -
PAP uniport | adenosine 3',5'-bismonophosphate [extracellular] ⇌ adenosine 3',5'-bismonophosphate [cytoplasm] | several | - | - | -
adenosine 3',5'-bisphosphate transport | adenosine 3',5'-bismonophosphate [cytoplasm] ⇌ adenosine 3',5'-bismonophosphate [mitochondrion] | several | - | - | -
7,8-diaminononanoate transport | 7,8-diaminononanoate [extracellular] ⇌ 7,8-diaminononanoate [cytoplasm] | several | - | - | -
L-glutamine transport | L-glutamine [extracellular] + H+ [extracellular] ⇌ L-glutamine [cytoplasm] + H+ [cytoplasm] | several | - | AGP1 or GNP1 or GAP1 or DIP5 | -
L-glutamine transport | L-glutamine [cytoplasm] + H+ [vacuole] → L-glutamine [vacuole] + H+ [cytoplasm] | several | - | AVT1 | -
L-glutamine transport | L-glutamine [vacuole] + H+ [vacuole] → L-glutamine [cytoplasm] + H+ [cytoplasm] | several | - | AVT3 or AVT4 | -
L-glutamine transport | L-glutamine [cytoplasm] ⇌ L-glutamine [nucleus] | several | - | - | -
L-carnitine transport | (R)-carnitine [extracellular] ⇌ (R)-carnitine [cytoplasm] | several | - | AGP2 | -
carnitine-acetylcarnitine carrier | O-acetylcarnitine [peroxisome] + (R)-carnitine [cytoplasm] → O-acetylcarnitine [cytoplasm] + (R)-carnitine [peroxisome] | several | - | - | -
carnithine-acetylcarnithine carrier | O-acetylcarnitine [cytoplasm] + (R)-carnitine [mitochondrion] → O-acetylcarnitine [mitochondrion] + (R)-carnitine [cytoplasm] | several | - | CRC1 | -
carnitine transport | (R)-carnitine [cytoplasm] → (R)-carnitine [peroxisome] | several | - | - | -
O-acetylcarnintine transport into mitochondria | O-acetylcarnitine [cytoplasm] → O-acetylcarnitine [mitochondrion] | several | - | - | -
L-aspartate transport | L-aspartate [extracellular] + H+ [extracellular] ⇌ L-aspartate [cytoplasm] + H+ [cytoplasm] | several | - | AGP3 or GAP1 or DIP5 | -
aspartate-glutamate transporter | L-aspartate [cytoplasm] + L-glutamate [peroxisome] ⇌ L-aspartate [peroxisome] + L-glutamate [cytoplasm] | several | - | - | -
L-glutamate transport | L-glutamate [cytoplasm] → L-glutamate [mitochondrion] | several | - | AGC1 | -
L-glutamate transport | L-glutamate [extracellular] + H+ [extracellular] ⇌ L-glutamate [cytoplasm] + H+ [cytoplasm] | several | - | AGP1 or AGP3 or GAP1 or DIP5 | -
aspartate-glutamate transporter | L-aspartate [mitochondrion] + L-glutamate [cytoplasm] → L-aspartate [cytoplasm] + L-glutamate [mitochondrion] | several | - | AGC1 | -
L-glutamate transport | L-glutamate [cytoplasm] ⇌ L-glutamate [nucleus] | several | - | - | -
L-cystine transport | L-cystine [vacuole] + H+ [vacuole] → L-cystine [cytoplasm] + H+ [cytoplasm] | several | - | ERS1 | -
L-cystine transport | L-cysteine [extracellular] + H+ [extracellular] ⇌ L-cysteine [cytoplasm] + H+ [cytoplasm] | several | - | BAP2 or TAT1 or AGP1 or BAP3 or GNP1 or GAP1 or TAT2 | -
L-glutamate transport | L-glutamate [vacuole] + H+ [vacuole] → L-glutamate [cytoplasm] + H+ [cytoplasm] | several | - | AVT6 | -
ergosterol transport | ergosterol [endoplasmic reticulum] ⇌ ergosterol [cytoplasm] | several | - | - | -
ergosterol transport | ergosterol [cytoplasm] ⇌ ergosterol [lipid particle] | several | - | - | -
ergosterol transport | ergosterol [cytoplasm] ⇌ ergosterol [cell envelope] | several | - | - | -
ergosterol transport | ergosterol [cell envelope] ⇌ ergosterol [cytoplasm] | several | - | PDR11 or AUS1 | -
ergosterol transport | ergosterol [extracellular] ⇌ ergosterol [cytoplasm] | several | - | PDR11 or AUS1 | -
ergosterol transport, cytoplasm-ER membrane | ergosterol [cytoplasm] ⇌ ergosterol [endoplasmic reticulum membrane] | several | - | - | -
ergosterol transport, ER-ER membrane | ergosterol [endoplasmic reticulum] ⇌ ergosterol [endoplasmic reticulum membrane] | several | - | - | -
dUMP transport | dUMP [cytoplasm] ⇌ dUMP [nucleus] | several | - | - | -
dUDP diffusion | dUDP [cytoplasm] ⇌ dUDP [nucleus] | several | - | - | -
dTTP uniport | dTTP [extracellular] ⇌ dTTP [cytoplasm] | several | - | - | -
inositol transport | H+ [extracellular] + myo-inositol [extracellular] → H+ [cytoplasm] + myo-inositol [cytoplasm] | several | - | ITR1 or ITR2 | -
myo-inositol transport, cytoplasm-ER membrane | myo-inositol [cytoplasm] ⇌ myo-inositol [endoplasmic reticulum membrane] | several | - | - | -
guanine transport | guanine [extracellular] + H+ [extracellular] ⇌ guanine [cytoplasm] + H+ [cytoplasm] | several | - | FCY2 or FCY21 or FCY22 or TPN1 | -
guanine transport | guanine [cytoplasm] ⇌ guanine [mitochondrion] | several | - | - | -
GTP/GDP translocase | GDP [mitochondrion] + GTP [cytoplasm] + H+ [cytoplasm] → GDP [cytoplasm] + GTP [mitochondrion] + H+ [mitochondrion] | several | - | GGC1 | -
glycogen vacuolar 'transport' via autophagy | glycogen [cytoplasm] → glycogen [vacuole] | several | - | - | -
glycine transport | L-glycine [extracellular] + H+ [extracellular] ⇌ L-glycine [cytoplasm] + H+ [cytoplasm] | several | - | AGP1 or GAP1 or TAT2 or PUT4 or DIP5 | -
glycine transport | L-glycine [cytoplasm] ⇌ L-glycine [mitochondrion] | several | - | - | -
glycero-3-phosphocholine transport | sn-glycero-3-phosphocholine [extracellular] ⇌ sn-glycero-3-phosphocholine [cytoplasm] | several | - | GIT1 | -
sn-glycero-3-phosphocholine transport, cell envelope-cytoplasm | sn-glycero-3-phosphocholine [cell envelope] ⇌ sn-glycero-3-phosphocholine [cytoplasm] | several | - | - | -
sn-glycero-3-phosphocholine transport, ER membrane-cytoplasm | sn-glycero-3-phosphocholine [endoplasmic reticulum membrane] ⇌ sn-glycero-3-phosphocholine [cytoplasm] | several | - | - | -
iron (II) transport | iron [extracellular] → iron [cytoplasm] | several | - | FET4 | -
iron (II) transport | iron [cytoplasm] → iron [mitochondrion] | several | - | - | -
phosphatidate (1-18:0, 2-18:1) transport, lipid particle-ER membrane | phosphatidate (1-18:0, 2-18:1) [lipid particle] ⇌ phosphatidate (1-18:0, 2-18:1) [endoplasmic reticulum membrane] | several | - | - | -
phosphatidate (1-18:0, 2-18:1) transport, ER membrane-vacuolar membrane | phosphatidate (1-18:0, 2-18:1) [endoplasmic reticulum membrane] ⇌ phosphatidate (1-18:0, 2-18:1) [vacuolar membrane] | several | - | - | -
phosphatidate (1-18:0, 2-18:1) transport, ER membrane-Golgi membrane | phosphatidate (1-18:0, 2-18:1) [endoplasmic reticulum membrane] ⇌ phosphatidate (1-18:0, 2-18:1) [Golgi membrane] | several | - | - | -
phosphatidate (1-18:0, 2-18:1) transport, cell envelope-ER membrane | phosphatidate (1-18:0, 2-18:1) [cell envelope] ⇌ phosphatidate (1-18:0, 2-18:1) [endoplasmic reticulum membrane] | several | - | - | -
H2O transport, cytoplasm-mitochondrial membrane | H2O [cytoplasm] ⇌ H2O [mitochondrial membrane] | several | - | - | -
phosphatidate (1-16:1, 2-18:1) transport, lipid particle-ER membrane | phosphatidate (1-16:1, 2-18:1) [lipid particle] ⇌ phosphatidate (1-16:1, 2-18:1) [endoplasmic reticulum membrane] | several | - | - | -
phosphatidate (1-16:1, 2-18:1) transport, ER membrane-vacuolar membrane | phosphatidate (1-16:1, 2-18:1) [endoplasmic reticulum membrane] ⇌ phosphatidate (1-16:1, 2-18:1) [vacuolar membrane] | several | - | - | -
phosphatidate (1-16:1, 2-18:1) transport, cell envelope-ER membrane | phosphatidate (1-16:1, 2-18:1) [cell envelope] ⇌ phosphatidate (1-16:1, 2-18:1) [endoplasmic reticulum membrane] | several | - | - | -
phosphatidate (1-16:1, 2-18:1) transport, ER membrane-Golgi membrane | phosphatidate (1-16:1, 2-18:1) [endoplasmic reticulum membrane] ⇌ phosphatidate (1-16:1, 2-18:1) [Golgi membrane] | several | - | - | -
phosphatidate (1-16:1, 2-18:1) transport, ER membrane-mitochondrial membrane | phosphatidate (1-16:1, 2-18:1) [endoplasmic reticulum membrane] ⇌ phosphatidate (1-16:1, 2-18:1) [mitochondrial membrane] | several | - | - | -
2-methylbutanal transport | 2-methylbutanal [cytoplasm] ⇌ 2-methylbutanal [mitochondrion] | several | - | - | -
2-methylbutanal transport | 2-methylbutanal [cytoplasm] ⇌ 2-methylbutanal [extracellular] | several | - | - | -
2-isopropylmalate transport | 2-isopropylmalate [cytoplasm] ⇌ 2-isopropylmalate [extracellular] | several | - | - | -
2-methyl-1-butanol transport | 2-methylbutanol [cytoplasm] ⇌ 2-methylbutanol [mitochondrion] | several | - | - | -
2-methyl-1-butanol transport | 2-methylbutanol [cytoplasm] ⇌ 2-methylbutanol [extracellular] | several | - | - | -
2-isopropylmalate transport | 2-isopropylmalate [cytoplasm] ⇌ 2-isopropylmalate [mitochondrion] | several | - | - | -
reduced thioredoxin transport | TRX1 [cytoplasm] ⇌ TRX1 [peroxisome] | several | - | - | -
quinolinate transport | quinolinate [cytoplasm] ⇌ quinolinate [mitochondrion] | several | - | - | -
phosphate transport | H+ [cytoplasm] + phosphate [cytoplasm] → H+ [mitochondrion] + phosphate [mitochondrion] | several | - | PIC2 or MIR1 | -
pyrophosphate transport | diphosphate [cytoplasm] ⇌ diphosphate [mitochondrion] | several | - | - | -
pentaprenyl diphosphate transport | pentaprenyl diphosphate [cytoplasm] ⇌ pentaprenyl diphosphate [mitochondrion] | several | - | - | -
CTP transport | CMP [mitochondrion] + CTP [cytoplasm] + H+ [cytoplasm] → CMP [cytoplasm] + CTP [mitochondrion] + H+ [mitochondrion] | several | - | RIM2 | -
CTP transport, mitochondrion-mitochondrial membrane | CTP [mitochondrion] ⇌ CTP [mitochondrial membrane] | several | - | - | -
1-acylglycerophosphocholine (16:0) transport, ER membrane-lipid particle | 1-acylglycerophosphocholine (16:0) [endoplasmic reticulum membrane] ⇌ 1-acylglycerophosphocholine (16:0) [lipid particle] | several | - | - | -
phosphatidyl-L-serine (1-16:1, 2-18:1) transport, ER membrane-mitochondrial membrane | phosphatidyl-L-serine (1-16:1, 2-18:1) [endoplasmic reticulum membrane] ⇌ phosphatidyl-L-serine (1-16:1, 2-18:1) [mitochondrial membrane] | several | - | - | -
squalene transport | squalene [cytoplasm] ⇌ squalene [endoplasmic reticulum] | several | - | - | -
squalene-2,3-epoxide transport | (S)-2,3-epoxysqualene [endoplasmic reticulum] ⇌ (S)-2,3-epoxysqualene [cytoplasm] | several | - | - | -
succinate transport | succinate [extracellular] ⇌ succinate [cytoplasm] | several | - | - | -
succinate-fumarate transport | fumarate [mitochondrion] + succinate [cytoplasm] → fumarate [cytoplasm] + succinate [mitochondrion] | several | - | SFC1 | -
formate transport | fumarate [extracellular] ⇌ fumarate [cytoplasm] | several | - | - | -
succinate transport | phosphate [mitochondrion] + succinate [cytoplasm] → phosphate [cytoplasm] + succinate [mitochondrion] | several | - | DIC1 | -
TAG (1-16:1, 2-16:1, 3-16:1) transport, ER membrane-lipid particle | triglyceride (1-16:1, 2-16:1, 3-16:1) [endoplasmic reticulum membrane] ⇌ triglyceride (1-16:1, 2-16:1, 3-16:1) [lipid particle] | several | - | - | -
TAG (1-16:1, 2-16:1, 3-18:1) transport, ER membrane-lipid particle | triglyceride (1-16:1, 2-16:1, 3-18:1) [endoplasmic reticulum membrane] ⇌ triglyceride (1-16:1, 2-16:1, 3-18:1) [lipid particle] | several | - | - | -
TAG (1-18:0, 2-16:1, 3-16:0) transport, ER membrane-lipid particle | triglyceride (1-18:0, 2-16:1, 3-16:0) [endoplasmic reticulum membrane] ⇌ triglyceride (1-18:0, 2-16:1, 3-16:0) [lipid particle] | several | - | - | -
TAG (1-18:0, 2-16:1, 3-16:1) transport, ER membrane-lipid particle | triglyceride (1-18:0, 2-16:1, 3-16:1) [endoplasmic reticulum membrane] ⇌ triglyceride (1-18:0, 2-16:1, 3-16:1) [lipid particle] | several | - | - | -
TAG (1-18:0, 2-16:1, 3-18:0) transport, ER membrane-lipid particle | triglyceride (1-18:0, 2-16:1, 3-18:0) [endoplasmic reticulum membrane] ⇌ triglyceride (1-18:0, 2-16:1, 3-18:0) [lipid particle] | several | - | - | -
TAG (1-18:0, 2-16:1, 3-18:1) transport, ER membrane-lipid particle | triglyceride (1-18:0, 2-16:1, 3-18:1) [endoplasmic reticulum membrane] ⇌ triglyceride (1-18:0, 2-16:1, 3-18:1) [lipid particle] | several | - | - | -
TAG (1-18:1, 2-16:1, 3-16:0) transport, ER membrane-lipid particle | triglyceride (1-18:1, 2-16:1, 3-16:0) [endoplasmic reticulum membrane] ⇌ triglyceride (1-18:1, 2-16:1, 3-16:0) [lipid particle] | several | - | - | -
phosphatidylethanolamine (1-16:1, 2-18:1) transport, mitochondrial membrane-ER membrane | phosphatidylethanolamine (1-16:1, 2-18:1) [mitochondrial membrane] ⇌ phosphatidylethanolamine (1-16:1, 2-18:1) [endoplasmic reticulum membrane] | several | - | - | -
phosphatidylethanolamine (1-16:1, 2-18:1) transport, ER membrane-lipid particle | phosphatidylethanolamine (1-16:1, 2-18:1) [endoplasmic reticulum membrane] ⇌ phosphatidylethanolamine (1-16:1, 2-18:1) [lipid particle] | several | - | - | -
phosphatidylethanolamine (1-16:1, 2-18:1) transport, Golgi membrane-ER membrane | phosphatidylethanolamine (1-16:1, 2-18:1) [Golgi membrane] ⇌ phosphatidylethanolamine (1-16:1, 2-18:1) [endoplasmic reticulum membrane] | several | - | - | -
phosphatidylethanolamine (1-16:1, 2-18:1) transport, vacuolar membrane-ER membrane | phosphatidylethanolamine (1-16:1, 2-18:1) [vacuolar membrane] ⇌ phosphatidylethanolamine (1-16:1, 2-18:1) [endoplasmic reticulum membrane] | several | - | - | -
phosphatidylethanolamine (1-16:1, 2-18:1) transport, ER membrane-cell envelope | phosphatidylethanolamine (1-16:1, 2-18:1) [endoplasmic reticulum membrane] ⇌ phosphatidylethanolamine (1-16:1, 2-18:1) [cell envelope] | several | - | - | -
H2O transport, cytoplasm-ER membrane | H2O [cytoplasm] ⇌ H2O [endoplasmic reticulum membrane] | several | - | - | -
CO2 transport, cytoplasm-ER membrane | CO2 [cytoplasm] ⇌ CO2 [endoplasmic reticulum membrane] | several | - | - | -
H+ transport, cytoplasm-ER membrane | H+ [cytoplasm] ⇌ H+ [endoplasmic reticulum membrane] | several | - | - | -
oleoyl-CoA transport, cytoplasm-ER membrane | oleoyl-CoA [cytoplasm] ⇌ oleoyl-CoA [endoplasmic reticulum membrane] | several | - | - | -
coenzyme A transport, cytoplasm-ER membrane | CoA [cytoplasm] ⇌ CoA [endoplasmic reticulum membrane] | several | - | - | -
NADPH transport, cytoplasm-ER membrane | NADPH [cytoplasm] ⇌ NADPH [endoplasmic reticulum membrane] | several | - | - | -
1-acylglycerophosphocholine (18:0) transport, ER membrane-lipid particle | 1-acylglycerophosphocholine (18:0) [endoplasmic reticulum membrane] ⇌ 1-acylglycerophosphocholine (18:0) [lipid particle] | several | - | - | -
3-octaprenyl-4-hydroxybenzoate transport | 3-hexaprenyl-4-hydroxybenzoic acid [cytoplasm] ⇌ 3-hexaprenyl-4-hydroxybenzoic acid [mitochondrion] | several | - | - | -
4-aminobenzoate transport | 4-aminobenzoate [cytoplasm] ⇌ 4-aminobenzoate [extracellular] | several | - | - | -
diglyceride (1-16:1, 2-16:1) transport, mitochondrial membrane-cytoplasm | diglyceride (1-16:1, 2-16:1) [mitochondrial membrane] ⇌ diglyceride (1-16:1, 2-16:1) [cytoplasm] | several | - | - | -
diglyceride (1-16:1, 2-16:1) transport, cytoplasm-lipid particle | diglyceride (1-16:1, 2-16:1) [cytoplasm] ⇌ diglyceride (1-16:1, 2-16:1) [lipid particle] | several | - | - | -
diglyceride (1-16:1, 2-16:1) transport, nucleus-cytoplasm | diglyceride (1-16:1, 2-16:1) [nucleus] ⇌ diglyceride (1-16:1, 2-16:1) [cytoplasm] | several | - | - | -
diglyceride (1-16:1, 2-16:1) transport, cytoplasm-ER membrane | diglyceride (1-16:1, 2-16:1) [cytoplasm] ⇌ diglyceride (1-16:1, 2-16:1) [endoplasmic reticulum membrane] | several | - | - | -
diglyceride (1-16:1, 2-16:1) transport, ER membrane-Golgi membrane | diglyceride (1-16:1, 2-16:1) [endoplasmic reticulum membrane] ⇌ diglyceride (1-16:1, 2-16:1) [Golgi membrane] | several | - | - | -
4-aminobenzoate transport | 4-aminobenzoate [cytoplasm] ⇌ 4-aminobenzoate [mitochondrion] | several | - | - | -
4-hydroxy-2-oxoglutarate transport | 4-hydroxy-2-oxoglutarate [cytoplasm] ⇌ 4-hydroxy-2-oxoglutarate [peroxisome] | several | - | - | -
4-hydroxybenzoate transport | 4-hydroxybenzoate [cytoplasm] ⇌ 4-hydroxybenzoate [mitochondrion] | several | - | - | -
H+ transport, cytoplasm-vacuolar membrane | H+ [cytoplasm] ⇌ H+ [vacuolar membrane] | several | - | - | -
diglyceride (1-18:1, 2-16:1) transport, mitochondrial membrane-cytoplasm | diglyceride (1-18:1, 2-16:1) [mitochondrial membrane] ⇌ diglyceride (1-18:1, 2-16:1) [cytoplasm] | several | - | - | -
diglyceride (1-18:1, 2-16:1) transport, nucleus-cytoplasm | diglyceride (1-18:1, 2-16:1) [nucleus] ⇌ diglyceride (1-18:1, 2-16:1) [cytoplasm] | several | - | - | -
diglyceride (1-18:1, 2-16:1) transport, cytoplasm-lipid particle | diglyceride (1-18:1, 2-16:1) [cytoplasm] ⇌ diglyceride (1-18:1, 2-16:1) [lipid particle] | several | - | - | -
diglyceride (1-18:1, 2-16:1) transport, cytoplasm-ER membrane | diglyceride (1-18:1, 2-16:1) [cytoplasm] ⇌ diglyceride (1-18:1, 2-16:1) [endoplasmic reticulum membrane] | several | - | - | -
diglyceride (1-18:1, 2-16:1) transport, ER membrane-Golgi membrane | diglyceride (1-18:1, 2-16:1) [endoplasmic reticulum membrane] ⇌ diglyceride (1-18:1, 2-16:1) [Golgi membrane] | several | - | - | -
phosphatidylcholine (1-16:0, 2-16:1) transport, ER membrane-mitochondrial membrane | phosphatidylcholine (1-16:0, 2-16:1) [endoplasmic reticulum membrane] ⇌ phosphatidylcholine (1-16:0, 2-16:1) [mitochondrial membrane] | several | - | - | -
ethanol transport | ethanol [cytoplasm] ⇌ ethanol [extracellular] | several | - | - | -
ethanol transport, mitochondrial | ethanol [cytoplasm] ⇌ ethanol [mitochondrion] | several | - | - | -
farnesyl diphosphate transport | farnesyl diphosphate [cytoplasm] ⇌ farnesyl diphosphate [mitochondrion] | several | - | - | -
phosphatidylcholine (1-16:1, 2-18:1) transport, ER membrane-mitochondrial membrane | phosphatidylcholine (1-16:1, 2-18:1) [endoplasmic reticulum membrane] ⇌ phosphatidylcholine (1-16:1, 2-18:1) [mitochondrial membrane] | several | - | - | -
episterol transport | episterol [extracellular] ⇌ episterol [cytoplasm] | several | - | PDR11 or AUS1 | -
episterol transport, cytoplasm-ER membrane | episterol [cytoplasm] ⇌ episterol [endoplasmic reticulum membrane] | several | - | - | -
episterol transport, ER membrane-lipid particle | episterol [endoplasmic reticulum membrane] ⇌ episterol [lipid particle] | several | - | - | -
ethanolamine transport | ethanolamine [extracellular] ⇌ ethanolamine [cytoplasm] | several | - | - | -
phosphatidylcholine (1-18:0, 2-18:1) transport, ER membrane-mitochondrial membrane | phosphatidylcholine (1-18:0, 2-18:1) [endoplasmic reticulum membrane] ⇌ phosphatidylcholine (1-18:0, 2-18:1) [mitochondrial membrane] | several | - | - | -
phosphatidylcholine (1-18:0, 2-18:1) transport, ER membrane-cell envelope | phosphatidylcholine (1-18:0, 2-18:1) [endoplasmic reticulum membrane] ⇌ phosphatidylcholine (1-18:0, 2-18:1) [cell envelope] | several | - | - | -
glycerol 3-phosphate transport, cytoplasm-lipid particle | glycerol 3-phosphate [cytoplasm] ⇌ glycerol 3-phosphate [lipid particle] | several | - | - | -
phosphatidylethanolamine (1-18:1, 2-18:1) transport, Golgi membrane-ER membrane | phosphatidylethanolamine (1-18:1, 2-18:1) [Golgi membrane] ⇌ phosphatidylethanolamine (1-18:1, 2-18:1) [endoplasmic reticulum membrane] | several | - | - | -
phosphatidylethanolamine (1-18:1, 2-18:1) transport, ER membrane-lipid particle | phosphatidylethanolamine (1-18:1, 2-18:1) [endoplasmic reticulum membrane] ⇌ phosphatidylethanolamine (1-18:1, 2-18:1) [lipid particle] | several | - | - | -
phosphatidylethanolamine (1-18:1, 2-18:1) transport, vacuolar membrane-ER membrane | phosphatidylethanolamine (1-18:1, 2-18:1) [vacuolar membrane] ⇌ phosphatidylethanolamine (1-18:1, 2-18:1) [endoplasmic reticulum membrane] | several | - | - | -
phosphatidylethanolamine (1-18:1, 2-18:1) transport, mitochondrial membrane-ER membrane | phosphatidylethanolamine (1-18:1, 2-18:1) [mitochondrial membrane] ⇌ phosphatidylethanolamine (1-18:1, 2-18:1) [endoplasmic reticulum membrane] | several | - | - | -
phosphatidylethanolamine (1-18:1, 2-18:1) transport, ER membrane-cell envelope | phosphatidylethanolamine (1-18:1, 2-18:1) [endoplasmic reticulum membrane] ⇌ phosphatidylethanolamine (1-18:1, 2-18:1) [cell envelope] | several | - | - | -
ATP transport, cytoplasm-lipid particle | ATP [cytoplasm] ⇌ ATP [lipid particle] | several | - | - | -
phosphatidate (1-18:1, 2-18:1) transport, lipid particle-ER membrane | phosphatidate (1-18:1, 2-18:1) [lipid particle] ⇌ phosphatidate (1-18:1, 2-18:1) [endoplasmic reticulum membrane] | several | - | - | -
phosphatidate (1-18:1, 2-18:1) transport, ER membrane-vacuolar membrane | phosphatidate (1-18:1, 2-18:1) [endoplasmic reticulum membrane] ⇌ phosphatidate (1-18:1, 2-18:1) [vacuolar membrane] | several | - | - | -
phosphatidate (1-18:1, 2-18:1) transport, ER membrane-Golgi membrane | phosphatidate (1-18:1, 2-18:1) [endoplasmic reticulum membrane] ⇌ phosphatidate (1-18:1, 2-18:1) [Golgi membrane] | several | - | - | -
phosphatidate (1-18:1, 2-18:1) transport, cell envelope-ER membrane | phosphatidate (1-18:1, 2-18:1) [cell envelope] ⇌ phosphatidate (1-18:1, 2-18:1) [endoplasmic reticulum membrane] | several | - | - | -
chitin deacetylase | chitin [cytoplasm] + H2O [cytoplasm] → acetate [cytoplasm] + chitosan [cell envelope] + H+ [cytoplasm] | several | - | CDA1 or CDA2 | -
acetate transport | acetate [cytoplasm] ⇌ acetate [extracellular] | several | - | ADY2 | -
acetate transport | acetate [cytoplasm] ⇌ acetate [nucleus] | several | - | - | -
1-acylglycerophosphoethanolamine (16:0) transport, ER membrane-lipid particle | 1-acylglycerophosphoethanolamine (16:0) [endoplasmic reticulum membrane] ⇌ 1-acylglycerophosphoethanolamine (16:0) [lipid particle] | several | - | - | -
1-acylglycerophosphocholine (18:1) transport, ER membrane-lipid particle | 1-acylglycerophosphocholine (18:1) [endoplasmic reticulum membrane] ⇌ 1-acylglycerophosphocholine (18:1) [lipid particle] | several | - | - | -
1-acylglycerophosphoethanolamine (18:0) transport, ER membrane-lipid particle | 1-acylglycerophosphoethanolamine (18:0) [endoplasmic reticulum membrane] ⇌ 1-acylglycerophosphoethanolamine (18:0) [lipid particle] | several | - | - | -
1-acylglycerophosphoethanolamine (16:1) transport, ER membrane-lipid particle | 1-acylglycerophosphoethanolamine (16:1) [endoplasmic reticulum membrane] ⇌ 1-acylglycerophosphoethanolamine (16:1) [lipid particle] | several | - | - | -
phosphatidate (1-16:0, 2-18:1) transport, lipid particle-ER membrane | phosphatidate (1-16:0, 2-18:1) [lipid particle] ⇌ phosphatidate (1-16:0, 2-18:1) [endoplasmic reticulum membrane] | several | - | - | -
phosphatidate (1-16:0, 2-18:1) transport, ER membrane-Golgi membrane | phosphatidate (1-16:0, 2-18:1) [endoplasmic reticulum membrane] ⇌ phosphatidate (1-16:0, 2-18:1) [Golgi membrane] | several | - | - | -
phosphatidate (1-16:0, 2-18:1) transport, cell envelope-ER membrane | phosphatidate (1-16:0, 2-18:1) [cell envelope] ⇌ phosphatidate (1-16:0, 2-18:1) [endoplasmic reticulum membrane] | several | - | - | -
phosphatidate (1-16:0, 2-18:1) transport, ER membrane-vacuolar membrane | phosphatidate (1-16:0, 2-18:1) [endoplasmic reticulum membrane] ⇌ phosphatidate (1-16:0, 2-18:1) [vacuolar membrane] | several | - | - | -
phosphatidate (1-16:0, 2-18:1) transport, ER membrane-mitochondrial membrane | phosphatidate (1-16:0, 2-18:1) [endoplasmic reticulum membrane] ⇌ phosphatidate (1-16:0, 2-18:1) [mitochondrial membrane] | several | - | - | -
1-acylglycerophosphoethanolamine (18:1) transport, ER membrane-lipid particle | 1-acylglycerophosphoethanolamine (18:1) [endoplasmic reticulum membrane] ⇌ 1-acylglycerophosphoethanolamine (18:1) [lipid particle] | several | - | - | -
butyrate (n-C4:0) transport | butyrate [extracellular] ⇌ butyrate [cytoplasm] | several | - | - | -
butyrate (n-C4:0) transport, cytoplasm-peroxisome | butyrate [cytoplasm] ⇌ butyrate [peroxisome] | several | - | - | -
hexanoate (n-C6:0) transport | hexanoate [extracellular] ⇌ hexanoate [cytoplasm] | several | - | - | -
hexanoate (n-C6:0) transport, cytoplasm-peroxisome | hexanoate [cytoplasm] ⇌ hexanoate [peroxisome] | several | - | - | -
octadecenoate (n-C18:1) transport | oleate [extracellular] ⇌ oleate [cytoplasm] | several | - | - | -
oleate transport, cytoplasm-ER membrane | oleate [cytoplasm] ⇌ oleate [endoplasmic reticulum membrane] | several | - | - | -
octadecenoate (n-C18:1) transport, cytoplasm-peroxisome | oleate [cytoplasm] ⇌ oleate [peroxisome] | several | - | - | -
octadecenoate (n-C18:1) transport, cytoplasm-lipid particle | oleate [cytoplasm] ⇌ oleate [lipid particle] | several | - | - | -
oleate transport, cell envelope-cytoplasm | oleate [cell envelope] ⇌ oleate [cytoplasm] | several | - | - | -
lignoceric acid transport, cell envelope-ER membrane | lignoceric acid [cell envelope] ⇌ lignoceric acid [endoplasmic reticulum membrane] | several | - | - | -
lignoceric acid transport, ER membrane-lipid particle | lignoceric acid [endoplasmic reticulum membrane] ⇌ lignoceric acid [lipid particle] | several | - | - | -

Subsystem: Transport